KBase model GCF_001011035.1: Reactions with no subsystem (part 2 of 2)
Organism: Streptomyces sp. CNQ-509
222 reactions and 276 genes.

- 12-methyl-3-hydroxy-tetra-decanoyl-ACP → H2O + 12-methyl-trans-tetra-dec-2-enoyl-ACP in the cytosol. 12-methyl-3-hydroxy-tetra-decanoyl-ACP hydro-lyase (EC 4.2.1.0), no gene assigned.
- NADH + H+ + 12-methyl-trans-tetra-dec-2-enoyl-ACP → NAD + 12-methyl-tetra-decanoyl-ACP in the cytosol. 12-methyl-trans-tetra-dec-2-enoyl-ACP:NAD+ oxidoreductase (A-specific) (EC 1.3.1.0), encoded by AA958_RS05120.
- Malonyl-acyl-carrierprotein- + 12-methyl-tetra-decanoyl-ACP → CO2 + ACP + 14-methyl-3-oxo-hexa-decanoyl-ACP in the cytosol. 12-methyl-tetra-decanoyl-ACP:malonyl-[acyl-carrier-protein] C-acyltransferase (decarboxylating) (EC 2.3.1.0), encoded by AA958_RS08190 and AA958_RS31585 and AA958_RS00700 and AA958_RS08180 and AA958_RS20920 and AA958_RS14835.
- NADPH + H+ + 14-methyl-3-oxo-hexa-decanoyl-ACP ⇌ NADP + 14-methyl-3-hydroxy-hexa-decanoyl-ACP in the cytosol. 14-methyl-3-oxo-hexa-decanoyl-ACP:NADP+ oxidoreductase (EC 1.1.1.0), encoded by AA958_RS29315 and AA958_RS23860 and AA958_RS17095 and AA958_RS11560 and AA958_RS30650 and AA958_RS33570 and AA958_RS33805 and AA958_RS03000 and AA958_RS24355 and AA958_RS01250 and AA958_RS12545 and AA958_RS27630 and AA958_RS13905 and AA958_RS05205 and AA958_RS30320 and AA958_RS21590 and AA958_RS30875 and AA958_RS02800 and AA958_RS24050 and AA958_RS06995 and AA958_RS29185.
- 14-methyl-3-hydroxy-hexa-decanoyl-ACP → H2O + 14-methyl-trans-hexa-dec-2-enoyl-ACP in the cytosol. 14-methyl-3-hydroxy-hexa-decanoyl-ACP hydro-lyase (EC 4.2.1.0), no gene assigned.
- NADPH + H+ + 14-methyl-trans-hexa-dec-2-enoyl-ACP → NADP + 14-methyl-hexa-decanoyl-ACP in the cytosol. 14-methyl-trans-hexa-dec-2-enoyl-ACP:NADP+ oxidoreductase (A-specific) (EC 1.3.1.0), encoded by AA958_RS23695.
- NADH + H+ + 14-methyl-trans-hexa-dec-2-enoyl-ACP → NAD + 14-methyl-hexa-decanoyl-ACP in the cytosol. 14-methyl-trans-hexa-dec-2-enoyl-ACP:NAD+ oxidoreductase (A-specific) (EC 1.3.1.0), encoded by AA958_RS05120.
- NADPH + H+ + 12-methyl-trans-tetra-dec-2-enoyl-ACP → NADP + 12-methyl-tetra-decanoyl-ACP in the cytosol. 12-methyl-trans-tetra-dec-2-enoyl-ACP:NADP+ oxidoreductase (A-specific) (EC 1.3.1.0), encoded by AA958_RS23695.
- NADH + H+ + 10-methyl-trans-dodec-2-enoyl-ACP → NAD + 10-methyl-dodecanoyl-ACP in the cytosol. 10-methyl-trans-dodec-2-enoyl-ACP:NAD+ oxidoreductase (A-specific) (EC 1.3.1.0), encoded by AA958_RS05120.
- NADPH + H+ + 8-methyl-trans-dec-2-enoyl-ACP → NADP + 8-methyl-decanoyl-ACP in the cytosol. 8-methyl-trans-dec-2-enoyl-ACP:NADP+ oxidoreductase (A-specific) (EC 1.3.1.0), encoded by AA958_RS23695.
- NADPH + H+ + 6-methyl-trans-oct-2-enoyl-ACP → NADP + 6-methyl-octanoyl-ACP in the cytosol. 6-methyl-trans-oct-2-enoyl-ACP:NADP+ oxidoreductase (A-specific) (EC 1.3.1.0), encoded by AA958_RS23695.
- NADH + H+ + 4-methyl-trans-hex-2-enoyl-ACP → NAD + 4-methyl-hexanoyl-ACP in the cytosol. 4-methyl-trans-hex-2-enoyl-ACP:NAD+ oxidoreductase (A-specific) (EC 1.3.1.0), encoded by AA958_RS05120.
- 24 UDP-N-acetylglucosamine + Anteisoheptadecanoyllipoteichoic acid (n=24), linked, unsubstituted ⇌ 24 UDP + Anteisoheptadecanoyllipoteichoic acid (n=24), linked, N-acetyl-D-glucosamine in the cytosol. anteisoheptadecanoyl-lipoteichoic acid synthesis (n=24), linked, N-acetylglucosamine substituted (EC 2.7.8.-), encoded by AA958_RS24835.
- Citrate ⇌ Isocitrate in the cytosol. citrate hydroxymutase (EC 4.2.1.3), encoded by AA958_RS27755. KEGG R01324.
- → DNA replication in the cytosol. DNA replication, encoded by AA958_RS33680 and AA958_RS32410 and AA958_RS04920 and AA958_RS25870 and AA958_RS16240 and AA958_RS14695 and AA958_RS31995 and AA958_RS09400 and AA958_RS04730 and AA958_RS14210 and AA958_RS03070 and AA958_RS21660 and AA958_RS26860 and AA958_RS14285 and AA958_RS08840 and AA958_RS26795 and AA958_RS06445 and AA958_RS16215 and AA958_RS16235 and AA958_RS04925 and AA958_RS16075 and AA958_RS25470 and AA958_RS16210.
- Isopentenyldiphosphate + all-trans-Heptaprenyl diphosphate → PPi + H+ + Farnesylfarnesylgeraniol in the cytosol. rxn12008 (EC 2.5.1.-), encoded by AA958_RS20655. KEGG R05611.
- Isopentenyldiphosphate + Farnesylfarnesylgeraniol → PPi + H+ + Solanesyl diphosphate in the cytosol. (E)-octaprenyl-diphosphate:isopentenyl-diphosphate octaprenyltranstransferase (EC 2.5.1.-, 2.5.1.84, 2.5.1.85), encoded by AA958_RS20655. KEGG R07267.
- H2O + gly-asp-L ⇌ Glycine + L-Aspartate in the cytosol. aminopeptidase (EC 3.4.13.18), encoded by (AA958_RS07275 and AA958_RS21285 and AA958_RS05835) or AA958_RS06945 or (AA958_RS09750 and AA958_RS06040 and AA958_RS09725) or AA958_RS31455 or AA958_RS31455.
- H2O + Gly-Phe ⇌ Glycine + L-Phenylalanine in the cytosol. Gly-Phe aminopeptidase (EC 3.4.11.2), encoded by (AA958_RS07275 and AA958_RS21285 and AA958_RS05835) or AA958_RS06945 or (AA958_RS09750 and AA958_RS06040 and AA958_RS09725) or AA958_RS31455 or AA958_RS31455.
- H2O + L-alanylglycine ⇌ Glycine + L-Alanine in the cytosol. aminopeptidase (EC 3.4.13.18), encoded by (AA958_RS07275 and AA958_RS21285 and AA958_RS05835) or AA958_RS06945 or (AA958_RS09750 and AA958_RS06040 and AA958_RS09725) or AA958_RS31455 or AA958_RS31455.
- H2O + Gly-Tyr ⇌ Glycine + L-Tyrosine in the cytosol. Gly-Try aminopeptidase (EC 3.4.11.2), encoded by (AA958_RS07275 and AA958_RS21285 and AA958_RS05835) or AA958_RS06945 or (AA958_RS09725 and AA958_RS06040 and AA958_RS09750) or AA958_RS31455 or AA958_RS31455.
- H2O + Gly-Gln ⇌ Glycine + L-Glutamine in the cytosol. aminopeptidase (EC 3.4.13.18), encoded by (AA958_RS07275 and AA958_RS21285 and AA958_RS05835) or AA958_RS06945 or (AA958_RS09725 and AA958_RS06040 and AA958_RS09750) or AA958_RS31455 or AA958_RS31455.
- H2O + Gly-Cys ⇌ Glycine + L-Cysteine in the cytosol. Gly-Cys aminopeptidase (EC 3.4.11.2), encoded by (AA958_RS07275 and AA958_RS21285 and AA958_RS05835) or AA958_RS06945 or (AA958_RS09725 and AA958_RS06040 and AA958_RS09750) or AA958_RS31455 or AA958_RS31455.
- H2O + gly-glu-L ⇌ L-Glutamate + Glycine in the cytosol. methionyl aminopeptidase, encoded by (AA958_RS07275 and AA958_RS21285 and AA958_RS05835) or AA958_RS06945 or (AA958_RS09725 and AA958_RS06040 and AA958_RS09750) or AA958_RS31455 or AA958_RS31455.
- ATP + L-Glutamate + 10-Formyltetrahydrofolate → ADP + Phosphate + H+ + 10-Formyl-THF-L-glutamate in the cytosol. 10-Formyltetrahydrofolate:L-glutamate ligase (ADP-forming) (EC 6.3.2.12, 6.3.2.17), encoded by AA958_RS09625. KEGG R01654.
- H2O + ala-L-glu-L ⇌ L-Glutamate + L-Alanine in the cytosol. methionyl aminopeptidase, encoded by (AA958_RS07275 and AA958_RS21285 and AA958_RS05835) or AA958_RS06945 or (AA958_RS09750 and AA958_RS06040 and AA958_RS09725) or AA958_RS31455 or AA958_RS31455.
- 2-Oxoglutarate + 4-Hydroxy-L-glutamate ⇌ L-Glutamate + 4-Hydroxy-2-oxoglutarate in the cytosol. 4-Hydroxy-L-glutamate:2-oxoglutarate aminotransferase (EC 2.6.1.23), encoded by AA958_RS30885 and AA958_RS22430 and AA958_RS21780 and AA958_RS33470 and AA958_RS30950 and AA958_RS21005 and AA958_RS03350 and AA958_RS17710 and AA958_RS30025 and AA958_RS15755. KEGG R03266.
- L-Glutamate + H+ + L-3-Cyanoalanine → H2O + CO2 + gamma-Glutamyl-3-aminopropiononitrile in the cytosol. gamma-glutamyltranspeptidase family protein (EC 2.3.2.2), encoded by AA958_RS32370 and AA958_RS14055.
- H2O + ala-L-Thr-L ⇌ L-Alanine + L-Threonine in the cytosol. methionyl aminopeptidase, encoded by (AA958_RS07275 and AA958_RS21285 and AA958_RS05835) or AA958_RS06945 or (AA958_RS09725 and AA958_RS06040 and AA958_RS09750) or AA958_RS31455 or AA958_RS31455.
- H2O + Ala-Gln ⇌ L-Alanine + L-Glutamine in the cytosol. aminopeptidase (EC 3.4.13.18), encoded by (AA958_RS07275 and AA958_RS21285 and AA958_RS05835) or AA958_RS06945 or (AA958_RS09725 and AA958_RS06040 and AA958_RS09750) or AA958_RS31455 or AA958_RS31455.
- H2O + ala-L-asp-L ⇌ L-Alanine + L-Aspartate in the cytosol. aminopeptidase (EC 3.4.13.18), encoded by (AA958_RS07275 and AA958_RS21285 and AA958_RS05835) or AA958_RS06945 or (AA958_RS09750 and AA958_RS06040 and AA958_RS09725) or AA958_RS31455 or AA958_RS31455.
- H2O + Ala-His ⇌ L-Alanine + L-Histidine in the cytosol. aminopeptidase (EC 3.4.13.18), encoded by (AA958_RS07275 and AA958_RS21285 and AA958_RS05835) or AA958_RS06945 or (AA958_RS09750 and AA958_RS06040 and AA958_RS09725) or AA958_RS31455 or AA958_RS31455.
- H2O + H+ + met-L-ala-L ⇌ L-Alanine + L-Methionine in the cytosol. methionyl aminopeptidase, encoded by (AA958_RS07275 and AA958_RS21285 and AA958_RS05835) or AA958_RS06945 or (AA958_RS09750 and AA958_RS06040 and AA958_RS09725) or AA958_RS31455 or AA958_RS31455.
- H2O + Gly-Met ⇌ Glycine + L-Methionine in the cytosol. aminopeptidase (EC 3.4.13.18), encoded by (AA958_RS07275 and AA958_RS21285 and AA958_RS05835) or AA958_RS06945 or (AA958_RS09725 and AA958_RS06040 and AA958_RS09750) or AA958_RS31455 or AA958_RS31455.
- H2O + Gly-Leu ⇌ Glycine + L-Leucine in the cytosol. Gly-Leu aminopeptidase (EC 3.4.11.2), encoded by (AA958_RS07275 and AA958_RS21285 and AA958_RS05835) or AA958_RS06945 or (AA958_RS09750 and AA958_RS06040 and AA958_RS09725) or AA958_RS31455 or AA958_RS31455.
- H2O + gly-asn-L ⇌ Glycine + L-Asparagine in the cytosol. methionyl aminopeptidase, encoded by (AA958_RS07275 and AA958_RS21285 and AA958_RS05835) or AA958_RS06945 or (AA958_RS09725 and AA958_RS06040 and AA958_RS09750) or AA958_RS31455 or AA958_RS31455.
- NADPH + H+ + 14-methyl-trans-pentadec-2-enoyl-ACP → NADP + 14-methyl-pentadecanoyl-ACP in the cytosol. 14-methyl-trans-pentadec-2-enoyl-ACP:NADP+ oxidoreductase (A-specific) (EC 1.3.1.0), encoded by AA958_RS23695.
- NADPH + H+ + 10-methyl-trans-undec-2-enoyl-ACP → NADP + 10-methyl-undecanoyl-ACP in the cytosol. 10-methyl-trans-undec-2-enoyl-ACP:NADP+ oxidoreductase (A-specific) (EC 1.3.1.0), encoded by AA958_RS23695.
- Malonyl-acyl-carrierprotein- + 10-methyl-undecanoyl-ACP → CO2 + ACP + 12-methyl-3-oxo-tridecanoyl-ACP in the cytosol. 10-methyl-undecanoyl-ACP:malonyl-[acyl-carrier-protein] C-acyltransferase (decarboxylating) (EC 2.3.1.0), encoded by AA958_RS08190 and AA958_RS31585 and AA958_RS00700 and AA958_RS08180 and AA958_RS20920 and AA958_RS14835.
- NADPH + H+ + 12-methyl-3-oxo-tridecanoyl-ACP ⇌ NADP + 12-methyl-3-hydroxy-tridecanoyl-ACP in the cytosol. 12-methyl-3-oxo-tridecanoyl-ACP:NADP+ oxidoreductase (EC 1.1.1.0), encoded by AA958_RS29315 and AA958_RS23860 and AA958_RS17095 and AA958_RS11560 and AA958_RS30650 and AA958_RS33570 and AA958_RS03000 and AA958_RS33805 and AA958_RS24355 and AA958_RS01250 and AA958_RS12545 and AA958_RS27630 and AA958_RS13905 and AA958_RS05205 and AA958_RS21590 and AA958_RS30875 and AA958_RS30320 and AA958_RS02800 and AA958_RS24050 and AA958_RS06995 and AA958_RS29185.
- NAD + TTP ⇌ NADP + H+ + dTDP in the cytosol. NAD kinase (dTTP) (EC 2.7.1.23), encoded by AA958_RS04975.
- 24 UDP-N-acetylglucosamine + Palmitoyllipoteichoic acid (n=24), linked, unsubstituted ⇌ 24 UDP + Palmitoyllipoteichoic acid (n=24), linked, N-acetyl-D-glucosamine in the cytosol. palmitoyl-lipoteichoic acid synthesis (n=24), linked, N-acetylglucosamine substituted (EC 2.7.8.-), encoded by AA958_RS24835.
- H2O + gly-pro-L → Glycine + L-Proline in the cytosol. methionyl aminopeptidase, encoded by (AA958_RS07275 and AA958_RS21285 and AA958_RS05835) or AA958_RS06945 or (AA958_RS09750 and AA958_RS06040 and AA958_RS09725) or AA958_RS31455 or AA958_RS31455.
- O2 + 2 2-Methylbutyryl-CoA → 2 H2O + 2 Tiglyl-CoA in the cytosol. (S)-2-methylbutanoyl-CoA:oxygen 2,3-oxidoreductase (EC 1.3.99.2), encoded by (AA958_RS29425 and AA958_RS04230) or (AA958_RS32920 and AA958_RS19445 and AA958_RS04225 and AA958_RS33430 and AA958_RS11460 and AA958_RS13135 and AA958_RS10320 and AA958_RS32935 and AA958_RS17010).
- ATP + CoA + fa4 → PPi + AMP + fa4coa in the cytosol. FACOAL150(anteiso) (EC 6.2.1.3), encoded by AA958_RS04235 and AA958_RS31910 and AA958_RS29195 and AA958_RS29295 and AA958_RS12555 and AA958_RS28795 and AA958_RS29305 and AA958_RS32560 and AA958_RS28325 and AA958_RS20535 and AA958_RS01395 and AA958_RS00730 and AA958_RS12300 and AA958_RS06755 and AA958_RS32915 and AA958_RS09385 and AA958_RS04720.
- NADPH + H+ + 8-methyl-trans-non-2-enoyl-ACP → NADP + 8-methyl-nonanoyl-ACP in the cytosol. 8-methyl-trans-non-2-enoyl-ACP:NADP+ oxidoreductase (A-specific) (EC 1.3.1.0), encoded by AA958_RS23695.
- Malonyl-acyl-carrierprotein- + 8-methyl-nonanoyl-ACP → CO2 + ACP + 10-methyl-3-oxo-undecanoyl-ACP in the cytosol. 8-methyl-nonanoyl-ACP:malonyl-[acyl-carrier-protein] C-acyltransferase (decarboxylating) (EC 2.3.1.0), encoded by AA958_RS08190 and AA958_RS31585 and AA958_RS00700 and AA958_RS08180 and AA958_RS20920 and AA958_RS14835.
- NADPH + H+ + 10-methyl-3-oxo-undecanoyl-ACP ⇌ NADP + 10-methyl-3-hydroxy-undecanoyl-ACP in the cytosol. 10-methyl-3-oxo-undecanoyl-ACP:NADP+ oxidoreductase (EC 1.1.1.0), encoded by AA958_RS29315 and AA958_RS23860 and AA958_RS17095 and AA958_RS11560 and AA958_RS30650 and AA958_RS33570 and AA958_RS33805 and AA958_RS03000 and AA958_RS24355 and AA958_RS01250 and AA958_RS12545 and AA958_RS27630 and AA958_RS13905 and AA958_RS05205 and AA958_RS30320 and AA958_RS30875 and AA958_RS21590 and AA958_RS02800 and AA958_RS24050 and AA958_RS06995 and AA958_RS29185.
- NADPH + H+ + 6-methyl-trans-hept-2-enoyl-ACP → NADP + 6-methyl-heptanoyl-ACP in the cytosol. 6-methyl-trans-hept-2-enoyl-ACP:NADP+ oxidoreductase (A-specific) (EC 1.3.1.0), encoded by AA958_RS23695.
- Malonyl-acyl-carrierprotein- + 6-methyl-heptanoyl-ACP → CO2 + ACP + 8-methyl-3-oxo-nonanoyl-ACP in the cytosol. 6-methyl-heptanoyl-ACP:malonyl-[acyl-carrier-protein] C-acyltransferase (decarboxylating) (EC 2.3.1.0), encoded by AA958_RS08190 and AA958_RS31585 and AA958_RS00700 and AA958_RS08180 and AA958_RS20920 and AA958_RS14835.
- NADPH + H+ + 8-methyl-3-oxo-nonanoyl-ACP ⇌ NADP + 8-methyl-3-hydroxy-nonanoyl-ACP in the cytosol. 8-methyl-3-oxo-nonanoyl-ACP:NADP+ oxidoreductase (EC 1.1.1.0), encoded by AA958_RS29315 and AA958_RS23860 and AA958_RS17095 and AA958_RS11560 and AA958_RS30650 and AA958_RS33570 and AA958_RS33805 and AA958_RS03000 and AA958_RS24355 and AA958_RS01250 and AA958_RS12545 and AA958_RS27630 and AA958_RS13905 and AA958_RS05205 and AA958_RS21590 and AA958_RS30320 and AA958_RS30875 and AA958_RS02800 and AA958_RS24050 and AA958_RS06995 and AA958_RS29185.
- 24 UDP-N-acetylglucosamine + Anteisopentadecanoyllipoteichoic acid (n=24), linked, unsubstituted ⇌ 24 UDP + Anteisopentadecanoyllipoteichoic acid (n=24), linked, N-acetyl-D-glucosamine in the cytosol. anteisopentadecanoyl-lipoteichoic acid synthesis (n=24), linked, N-acetylglucosamine substituted (EC 2.7.8.-), encoded by AA958_RS24835.
- ATP + H2CO3 + AIR → ADP + Phosphate + H+ + 5'-Phosphoribosyl-4-carboxy-5-aminoimidazole in the cytosol. NCAIR synthetase and NCAIR mutase, encoded by AA958_RS11485 and AA958_RS11490.
- NADH + H+ + 14-methyl-trans-pentadec-2-enoyl-ACP → NAD + 14-methyl-pentadecanoyl-ACP in the cytosol. 14-methyl-trans-pentadec-2-enoyl-ACP:NAD+ oxidoreductase (A-specific) (EC 1.3.1.0), encoded by AA958_RS05120.
- H2O + AIR ⇌ 0.5 O2 + Phosphate + H+ + Glycolaldehyde + Toxopyrimidine in the cytosol. 4-amino-5-hydroxymethyl-2-methylpyrimidine synthetase, encoded by AA958_RS15870.
- Acetyl-CoA + Carboxybiotin-carboxyl-carrier protein → Malonyl-CoA + Holo-[carboxylase] in the cytosol. Acetyl-CoA:carbon-dioxide ligase (ADP-forming) (EC 6.4.1.2), encoded by AA958_RS30210 and AA958_RS25645 and AA958_RS22225. KEGG R04386.
- NADH + H+ + 10-methyl-trans-undec-2-enoyl-ACP → NAD + 10-methyl-undecanoyl-ACP in the cytosol. 10-methyl-trans-undec-2-enoyl-ACP:NAD+ oxidoreductase (A-specific) (EC 1.3.1.0), encoded by AA958_RS05120.
- NADH + H+ + 6-methyl-trans-hept-2-enoyl-ACP → NAD + 6-methyl-heptanoyl-ACP in the cytosol. 6-methyl-trans-hept-2-enoyl-ACP:NAD+ oxidoreductase (A-specific) (EC 1.3.1.0), encoded by AA958_RS05120.
- H+ + dATP + GMP ⇌ GDP + dADP in the cytosol. guanylate kinase (GMP:dATP), encoded by AA958_RS03090.
- → RNA transcription in the cytosol. RNA transcription, encoded by AA958_RS16125 and AA958_RS21055 and AA958_RS26295 and AA958_RS32805 and AA958_RS21315 and AA958_RS26770 and AA958_RS08830 and AA958_RS16200 and AA958_RS21060 and AA958_RS25935.
- 2 H2O + Arabinan → 3 L-Arabinose in the cytosol. alpha-N-arabinofuranosidase (EC 3.2.1.55), encoded by AA958_RS07310 and AA958_RS29680.
- O2 + 4 H+ + 4 Cytochrome c2+ ⇌ 2 H2O + 4 Cytochrome c3+ in the cytosol. Ferrocytochrome-c:oxygen oxidoreductase (EC 1.7.2.1, 1.9.3.1), encoded by AA958_RS06860 or (AA958_RS04840 and AA958_RS15215 and AA958_RS06855) or AA958_RS06835. KEGG R00081.
- H2O + NAD + Aminoacetaldehyde → NADH + Glycine + 2 H+ in the cytosol. aldehyde dehydrogenase (aminoacetaldehyde, NAD), encoded by AA958_RS29205 and AA958_RS22140 and AA958_RS04595 and AA958_RS13815 and AA958_RS22135 and AA958_RS21570 and AA958_RS00280.
- H2O + Ala-Leu → L-Alanine + L-Leucine in the cytosol. aminopeptidase (EC 3.4.13.18), encoded by (AA958_RS07275 and AA958_RS21285 and AA958_RS05835) or AA958_RS06945 or (AA958_RS09750 and AA958_RS06040 and AA958_RS09725) or AA958_RS31455 or AA958_RS31455.
- ATP + CoA + fa12 → PPi + AMP + fa12coa in the cytosol. FACOAL170(anteiso) (EC 6.2.1.3), encoded by AA958_RS04235 and AA958_RS31910 and AA958_RS29195 and AA958_RS29295 and AA958_RS12555 and AA958_RS28795 and AA958_RS29305 and AA958_RS32560 and AA958_RS28325 and AA958_RS20535 and AA958_RS01395 and AA958_RS00730 and AA958_RS12300 and AA958_RS06755 and AA958_RS32915 and AA958_RS09385 and AA958_RS04720.
- → Protein biosynthesis in the cytosol. Protein biosynthesis, encoded by AA958_RS21070 and AA958_RS21355 and AA958_RS20240 and AA958_RS24770 and AA958_RS03215 and AA958_RS21210 and AA958_RS21030 and AA958_RS16205 and AA958_RS21260 and AA958_RS21320 and AA958_RS16080 and AA958_RS06490 and AA958_RS03800 and AA958_RS27265 and AA958_RS21240 and AA958_RS25495 and AA958_RS21225 and AA958_RS09395 and AA958_RS21200 and AA958_RS03230 and AA958_RS21310 and AA958_RS25480 and AA958_RS09535 and AA958_RS27260 and AA958_RS03370 and AA958_RS21760 and AA958_RS21045 and AA958_RS25840 and AA958_RS17950 and AA958_RS21215 and AA958_RS16705 and AA958_RS21295 and AA958_RS21830 and AA958_RS09635 and AA958_RS20820 and AA958_RS26390 and AA958_RS21190 and AA958_RS09530 and AA958_RS24810 and AA958_RS21255 and AA958_RS18080 and AA958_RS21350 and AA958_RS25485 and AA958_RS26000 and AA958_RS21235 and AA958_RS21175 and AA958_RS21270 and AA958_RS21170 and AA958_RS03060 and AA958_RS21050 and AA958_RS21195 and AA958_RS21075 and AA958_RS15725 and AA958_RS25940 and AA958_RS21895 and AA958_RS21185 and AA958_RS21250 and AA958_RS21205 and AA958_RS03775 and AA958_RS16065 and AA958_RS25655 and AA958_RS25795 and AA958_RS09435 and AA958_RS16070 and AA958_RS05140 and AA958_RS21220 and AA958_RS21300 and AA958_RS21305 and AA958_RS03780 and AA958_RS13445 and AA958_RS03795 and AA958_RS19275 and AA958_RS03245 and AA958_RS16630 and AA958_RS21245 and AA958_RS21230 and AA958_RS21265 and AA958_RS25920 and AA958_RS21180.
- NADPH + H+ + trans-Octodec-2-enoyl-ACP → NADP + Octodecanoyl-ACP in the cytosol. Octodecanoyl-ACP:NADP+ oxidoreductase (A-specific) (EC 1.3.1.0), encoded by AA958_RS23695.
- NADPH + H+ + 4-methyl-trans-pent-2-enoyl-ACP → NADP + 4-methyl-pentanoyl-ACP in the cytosol. 4-methyl-trans-pent-2-enoyl-ACP:NADP+ oxidoreductase (A-specific) (EC 1.3.1.0), encoded by AA958_RS23695.
- Malonyl-acyl-carrierprotein- + 4-methyl-pentanoyl-ACP → CO2 + ACP + 6-methyl-3-oxo-heptanoyl-ACP in the cytosol. 4-methyl-pentanoyl-ACP:malonyl-[acyl-carrier-protein] C-acyltransferase (decarboxylating) (EC 2.3.1.0), encoded by AA958_RS08190 and AA958_RS31585 and AA958_RS00700 and AA958_RS08180 and AA958_RS20920 and AA958_RS14835.
- NADPH + H+ + 6-methyl-3-oxo-heptanoyl-ACP ⇌ NADP + 6-methyl-3-hydroxy-heptanoyl-ACP in the cytosol. 6-methyl-3-oxo-heptanoyl-ACP:NADP+ oxidoreductase (EC 1.1.1.0), encoded by AA958_RS29315 and AA958_RS23860 and AA958_RS17095 and AA958_RS11560 and AA958_RS30650 and AA958_RS33570 and AA958_RS03000 and AA958_RS33805 and AA958_RS24355 and AA958_RS01250 and AA958_RS12545 and AA958_RS27630 and AA958_RS13905 and AA958_RS05205 and AA958_RS21590 and AA958_RS30320 and AA958_RS30875 and AA958_RS02800 and AA958_RS24050 and AA958_RS06995 and AA958_RS29185.
- NADPH + H+ + 12-methyl-trans-tridec-2-enoyl-ACP → NADP + 12-methyl-tridecanoyl-ACP in the cytosol. 12-methyl-trans-tridec-2-enoyl-ACP:NADP+ oxidoreductase (A-specific) (EC 1.3.1.0), encoded by AA958_RS23695.
- Malonyl-acyl-carrierprotein- + 12-methyl-tridecanoyl-ACP → CO2 + ACP + 14-methyl-3-oxo-pentadecanoyl-ACP in the cytosol. 12-methyl-tridecanoyl-ACP:malonyl-[acyl-carrier-protein] C-acyltransferase (decarboxylating) (EC 2.3.1.0), encoded by AA958_RS08190 and AA958_RS31585 and AA958_RS00700 and AA958_RS08180 and AA958_RS20920 and AA958_RS14835.
- NADPH + H+ + 14-methyl-3-oxo-pentadecanoyl-ACP ⇌ NADP + 14-methyl-3-hydroxy-pentadecanoyl-ACP in the cytosol. 14-methyl-3-oxo-pentadecanoyl-ACP:NADP+ oxidoreductase (EC 1.1.1.0), encoded by AA958_RS29315 and AA958_RS23860 and AA958_RS17095 and AA958_RS11560 and AA958_RS30650 and AA958_RS33570 and AA958_RS33805 and AA958_RS03000 and AA958_RS24355 and AA958_RS01250 and AA958_RS12545 and AA958_RS27630 and AA958_RS13905 and AA958_RS05205 and AA958_RS30320 and AA958_RS21590 and AA958_RS30875 and AA958_RS02800 and AA958_RS24050 and AA958_RS06995 and AA958_RS29185.
- NADH + H+ + (2E)-Decenoyl-CoA → NAD + Decanoyl-CoA in the cytosol. acyl-CoA dehydrogenase (decanoyl-CoA), encoded by AA958_RS29425 and AA958_RS04230.
- ALCTT ⇌ 2-Oxo-3-hydroxyisovalerate in the cytosol. 2-Acetolactate methylmutase (EC 5.4.99.3), encoded by AA958_RS25565. KEGG R03052.
- hexadecanoyl-acp + Malonyl-acyl-carrierprotein- → CO2 + ACP + 3-Oxooctodecanoyl-ACP in the cytosol. 3-Oxooctodecanoyl-ACP:malonyl-[acyl-carrier-protein] C-acyltransferase (decarboxylating) (EC 2.3.1.0), encoded by AA958_RS08190 and AA958_RS31585 and AA958_RS00700 and AA958_RS08180 and AA958_RS20920 and AA958_RS14835.
- NADPH + H+ + 3-Oxooctodecanoyl-ACP ⇌ NADP + 3-Hydroxyoctodecanoyl-ACP in the cytosol. 3-Hydroxyoctodecanoyl-ACP:NADP+ oxidoreductase (EC 1.1.1.0), encoded by AA958_RS29315 and AA958_RS23860 and AA958_RS17095 and AA958_RS11560 and AA958_RS30650 and AA958_RS33570 and AA958_RS33805 and AA958_RS03000 and AA958_RS24355 and AA958_RS01250 and AA958_RS12545 and AA958_RS27630 and AA958_RS13905 and AA958_RS05205 and AA958_RS21590 and AA958_RS30320 and AA958_RS30875 and AA958_RS02800 and AA958_RS24050 and AA958_RS06995 and AA958_RS29185.
- 24 UDP-N-acetylglucosamine + Isopentadecanoyllipoteichoic acid (n=24), linked, unsubstituted ⇌ 24 UDP + Isopentadecanoyllipoteichoic acid (n=24), linked, N-acetyl-D-glucosamine in the cytosol. isopentadecanoyl-lipoteichoic acid synthesis (n=24), linked, N-acetylglucosamine substituted (EC 2.7.8.-), encoded by AA958_RS24835.
- H2O + 5-Hydroxyisourate → CO2 + H+ + (R)-Allantoin in the cytosol. rxn04132, no gene assigned. KEGG R06063.
- D-mannose-6-phosphate ⇌ D-fructose-6-phosphate in the cytosol. D-mannose-6-phosphate aldose-ketose-isomerase (EC 5.3.1.8), encoded by AA958_RS11345. KEGG R00772.
- ATP + D-Fructose ⇌ ADP + H+ + D-fructose-6-phosphate in the cytosol. ATP:D-fructose 6-phosphotransferase (EC 2.7.1.1, 2.7.1.4), encoded by AA958_RS05725. KEGG R00760.
- D-glucose-6-phosphate ⇌ D-fructose-6-phosphate in the cytosol. D-glucose-6-phosphate aldose-ketose-isomerase (EC 5.3.1.9), encoded by AA958_RS05665. KEGG R00771.
- ATP + DKH ⇌ ADP + H+ + DKHP in the cytosol. ATP:5-dehydro-2-deoxy-D-gluconate 6-phosphotransferase, encoded by AA958_RS13345 and AA958_RS13335.
- 3 H2O + H2S + 3 Oxidizedferredoxin ⇌ 6 H+ + Sulfite + 3 Reducedferredoxin in the cytosol. sulphite reductase (EC 1.8.7.1), encoded by AA958_RS28140.
- 24 UDP-N-acetylglucosamine + Isoheptadecanoyllipoteichoic acid (n=24), linked, unsubstituted ⇌ 24 UDP + Isoheptadecanoyllipoteichoic acid (n=24), linked, N-acetyl-D-glucosamine in the cytosol. isoheptadecanoyl-lipoteichoic acid synthesis (n=24), linked, N-acetylglucosamine substituted (EC 2.7.8.-), encoded by AA958_RS24835.
- ATP + CoA + fa1 → PPi + AMP + fa1coa in the cytosol. FACOAL140(ISO) (EC 6.2.1.3), encoded by AA958_RS04235 and AA958_RS31910 and AA958_RS29195 and AA958_RS29295 and AA958_RS12555 and AA958_RS28795 and AA958_RS32560 and AA958_RS28325 and AA958_RS01395 and AA958_RS20535 and AA958_RS29305 and AA958_RS00730 and AA958_RS12300 and AA958_RS06755 and AA958_RS32915 and AA958_RS09385 and AA958_RS04720.
- H2O + alpha-Methyl-D-glucoside ⇌ D-Glucose + Methanol in the cytosol. beta-glucosidase (methyl-alpha-D-glucoside) (EC 3.2.1.21), encoded by AA958_RS11070 and AA958_RS31715 and AA958_RS10470 and AA958_RS02785 and AA958_RS29820 and AA958_RS33930 and AA958_RS01325.
- D-Glucose ⇌ D-Fructose in the cytosol. D-glucose aldose-ketose-isomerase (EC 5.3.1.5), encoded by AA958_RS02445. KEGG R00307.
- H2O + beta-Methylglucoside ⇌ D-Glucose + Methanol in the cytosol. beta-glucosidase (EC 3.2.1.21), encoded by AA958_RS11070 and AA958_RS31715 and AA958_RS10470 and AA958_RS02785 and AA958_RS29820 and AA958_RS33930 and AA958_RS01325.
- NADH + H+ + 4-methyl-trans-pent-2-enoyl-ACP → NAD + 4-methyl-pentanoyl-ACP in the cytosol. 4-methyl-trans-pent-2-enoyl-ACP:NAD+ oxidoreductase (A-specific) (EC 1.3.1.0), encoded by AA958_RS05120.
- NADH + H+ + 12-methyl-trans-tridec-2-enoyl-ACP → NAD + 12-methyl-tridecanoyl-ACP in the cytosol. 12-methyl-trans-tridec-2-enoyl-ACP:NAD+ oxidoreductase (A-specific) (EC 1.3.1.0), encoded by AA958_RS05120.
- 4a-Hydroxytetrahydrobiopterin ⇌ H2O + Dihydrobiopterin in the cytosol. 4a-hydroxytetrahydrobiopterin hydro-lyase (EC 4.2.1.96), encoded by AA958_RS28780. KEGG R04734.
- ATP + CoA + fa11 → PPi + AMP + fa11coa in the cytosol. FACOAL170(ISO) (EC 6.2.1.3), encoded by AA958_RS04235 and AA958_RS31910 and AA958_RS29195 and AA958_RS29295 and AA958_RS12555 and AA958_RS28795 and AA958_RS29305 and AA958_RS01395 and AA958_RS32560 and AA958_RS20535 and AA958_RS28325 and AA958_RS00730 and AA958_RS12300 and AA958_RS06755 and AA958_RS32915 and AA958_RS09385 and AA958_RS04720.
- 24 UDP-N-acetylglucosamine + Stearoyllipoteichoic acid (n=24), linked, unsubstituted ⇌ 24 UDP + Stearoyllipoteichoic acid (n=24), linked, N-acetyl-D-glucosamine in the cytosol. stearoyl-lipoteichoic acid synthesis (n=24), linked, N-acetylglucosamine substituted (EC 2.7.8.-), encoded by AA958_RS24835.
- ATP + CoA + fa3 → PPi + AMP + fa3coa in the cytosol. FACOAL150(ISO) (EC 6.2.1.3), encoded by AA958_RS04235 and AA958_RS31910 and AA958_RS29195 and AA958_RS29295 and AA958_RS12555 and AA958_RS28795 and AA958_RS01395 and AA958_RS32560 and AA958_RS28325 and AA958_RS20535 and AA958_RS29305 and AA958_RS00730 and AA958_RS12300 and AA958_RS06755 and AA958_RS32915 and AA958_RS09385 and AA958_RS04720.
- NAD + Dihydrolipoamide ⇌ NADH + H+ + Lipoamide in the cytosol. Dihydrolipoamide:NAD+ oxidoreductase (EC 1.8.1.4), encoded by AA958_RS06950 or AA958_RS22180. KEGG R01698.
- 24 UDP-N-acetylglucosamine + Isohexadecanoyllipoteichoic acid (n=24), linked, unsubstituted ⇌ 24 UDP + Isohexadecanoyllipoteichoic acid (n=24), linked, N-acetyl-D-glucosamine in the cytosol. isohexadecanoyl-lipoteichoic acid synthesis (n=24), linked, N-acetylglucosamine substituted (EC 2.7.8.-), encoded by AA958_RS24835.
- H2O + cellobiose 6-phoshate → D-Glucose + D-glucose-6-phosphate in the cytosol. 6-phospho-beta-D-glucosyl-(1->4)-D-glucose 6-phosphoglucohydrolase (EC 3.2.1.86), encoded by AA958_RS13380 and AA958_RS09830. KEGG R00839.
- NADH + H+ + 8-methyl-trans-non-2-enoyl-ACP → NAD + 8-methyl-nonanoyl-ACP in the cytosol. 8-methyl-trans-non-2-enoyl-ACP:NAD+ oxidoreductase (A-specific) (EC 1.3.1.0), encoded by AA958_RS05120.
- NADH + H+ + (2E)-Dodecenoyl-CoA → NAD + Lauroyl-CoA in the cytosol. acyl-CoA dehydrogenase (dodecanoyl-CoA), encoded by AA958_RS29425 and AA958_RS04230.
- H2O + 5-Hydroxyisourate → CO2 + H+ + Allantoin in the cytosol. rxn04133, no gene assigned. KEGG R06064.
- H2O + Allantoin ⇌ Allantoate in the cytosol. Allantoin amidohydrolase (EC 3.5.2.5), encoded by AA958_RS28455. KEGG R02424.
- H2O + NG,NG-Dimethyl-L-arginine → Citrulline + (CH3)2NH in the cytosol. Nomega,Nomega'-dimethyl-L-arginine dimethylamidohydrolase (EC 3.5.3.18), encoded by AA958_RS04705 and AA958_RS07380. KEGG R02513.
- H2O + Acetamide → NH3 + Acetate in the cytosol. Acetamide amidohydrolase (EC 3.5.1.4), encoded by AA958_RS16555 and AA958_RS17015. KEGG R00321.
- 24 UDP-N-acetylglucosamine + Myristoyllipoteichoic acid (n=24), linked, unsubstituted ⇌ 24 UDP + Myristoyllipoteichoic acid (n=24), linked, N-acetyl-D-glucosamine in the cytosol. myristoyl-lipoteichoic acid synthesis (n=24), linked, N-acetylglucosamine substituted (EC 2.7.8.-), encoded by AA958_RS24835.
- H2O + Cystathionine → NH3 + Pyruvate + Homocysteine in the cytosol. Cystathionine L-homocysteine-lyase (deaminating) (EC 4.4.1.8), encoded by AA958_RS04565. KEGG R01285.
- TPP + ALCTT ⇌ Pyruvate + 2-Hydroxyethyl-ThPP in the cytosol. 2-Acetolactate pyruvate-lyase (carboxylating) (EC 2.2.1.6), encoded by AA958_RS25555 and AA958_RS25560. KEGG R03050.
- 2-Oxobutyrate + 2-Hydroxyethyl-ThPP ⇌ TPP + 2-Aceto-2-hydroxybutanoate in the cytosol. (S)-2-Aceto-2-hydroxybutanoate pyruvate-lyase (carboxylating) (EC 2.2.1.6), encoded by AA958_RS25555 and AA958_RS25560. KEGG R04673.
- NADH + H+ + trans-Octodec-2-enoyl-ACP → NAD + Octodecanoyl-ACP in the cytosol. trans-Octodec-2-enoyl-ACP:NAD+ oxidoreductase (A-specific) (EC 1.3.1.0), encoded by AA958_RS05120.
- O2 + 2 Isobutyryl-CoA → 2 H2O + 2 Methacrylyl-CoA in the cytosol. 2-Methylpropanoyl-CoA:oxygen 2,3-oxidoreductase (EC 1.3.99.2), encoded by AA958_RS32920 and AA958_RS19445 and AA958_RS04225 and AA958_RS33430 and AA958_RS11460 and AA958_RS13135 and AA958_RS10320 and AA958_RS32935 and AA958_RS17010.
- 24 UDP-N-acetylglucosamine + Isotetradecanoyllipoteichoic acid (n=24), linked, unsubstituted ⇌ 24 UDP + Isotetradecanoyllipoteichoic acid (n=24), linked, N-acetyl-D-glucosamine in the cytosol. isotetradecanoyl-lipoteichoic acid synthesis (n=24), linked, N-acetylglucosamine substituted (EC 2.7.8.-), encoded by AA958_RS24835.
- Palmitoyl-CoA + 1-hexadecanoyl-sn-glycerol 3-phosphate → CoA + 1,2-dihexadecanoyl-sn-glycerol 3-phosphate in the cytosol. palmitoyl-1-acylglycerol-3-phosphate O-acyltransferase (EC 2.3.1.51), encoded by AA958_RS02025 and AA958_RS25760 and AA958_RS02835 and AA958_RS03540 and AA958_RS06705 and AA958_RS00835 and AA958_RS04900.
- 2 Phosphatidylglycerol dioctadecanoyl → Glycerol + Stearoylcardiolipin (B. subtilis) in the cytosol. stearoyl-cardiolipin synthase, no gene assigned.
- O2 + 2-Octaprenyl-6-methoxyphenol → H2O + 2-Octaprenyl-6-methoxy-1,4-benzoquinone in the cytosol. 2-octaprenyl-6-methoxyphenol hydroxylase, no gene assigned.
- H2O + Adenosine 3-5-bisphosphate → Phosphate + AMP in the cytosol. Adenosine 3',5'-bisphosphate 3'-phosphohydrolase (EC 3.1.3.7), no gene assigned. KEGG R00188.
- 2-Oxoglutarate + H+ + Isochorismate → CO2 + Pyruvate + SHCHC in the cytosol. menaquinone biosynthesis protein-related (EC 2.5.1.64, 4.1.1.71, 4.1.3.-), no gene assigned.
- O2 + 2 2-Octaprenylphenol → 2 2-Octaprenyl-6-hydroxyphenol in the cytosol. 2-octaprenylphenol hydroxylase, no gene assigned.
- H+ + 5-Methylthioadenosine + L-Homoserine → H2O + S-Adenosyl-L-methionine in the cytosol. S-Adenosyl-L-methionine hydrolase (EC 3.3.1.2), no gene assigned. KEGG R00175.
- H2O + trdox + Peptide-L-methionine ⇌ trdrd + Peptide-L-methionine (R)-S-oxide in the cytosol. peptide-methionine:thioredoxin-disulfide S-oxidoreductase (EC 1.8.4.12), encoded by AA958_RS27930. KEGG R07607.
- H2O2 + trdrd → 2 H2O + trdox in the cytosol. hydrogen peroxide reductase (thioredoxin) (EC 1.11.1.-), encoded by AA958_RS16160 and AA958_RS12725.